One subsystem of phaeogem Ectocarpus sp3 FEMALE, a genome-scale metabolic model of Ectocarpus: 3 reactions and 31 genes.

1. RXN-1641
   a phosphatidylcholine + a 1,2-diacyl-sn-glycerol → a triacyl-sn-glycerol + a 2-lysophosphatidylcholine  (cytosol)
   Genes: (Ecto_sp3_F_contig7935_16096_1) or (Ecto_sp3_F_contig2038_6063_1 and Ecto_sp3_F_contig3018_8898_1) or (Ecto_sp3_F_contig2038_6063_1) or (Ecto_sp3_F_contig3018_8898_1) or (Ecto_sp3_F_contig778_15926_1)

2. phospholipase A2
   1,2-dipalmitoyl-sn-glycero-3-phosphocholine + H2O → 1-palmitoyl-sn-glycero-3-phosphocholine + palmitate + H+  (cytosol)
   Genes: (Ecto_sp3_F_contig2411_7279_1) or (Ecto_sp3_F_contig16402_4316_1) or (Ecto_sp3_F_contig2640_7938_1) or (Ecto_sp3_F_contig520_12798_1) or (Ecto_sp3_F_contig3977_10733_1) or (Ecto_sp3_F_contig5331_12990_1) or (Ecto_sp3_F_contig9777_17841_1 and Ecto_sp3_F_contig2105_6310_1) or (Ecto_sp3_F_contig3053_8963_1) or (Ecto_sp3_F_contig46160_11838_1) or (Ecto_sp3_F_contig673_14810_1) or (Ecto_sp3_F_contig16402_4316_1 and Ecto_sp3_F_contig12470_1966_1) or (Ecto_sp3_F_contig12470_1966_1) or (Ecto_sp3_F_contig9777_17841_1) or (Ecto_sp3_F_contig5513_13266_1 and Ecto_sp3_F_contig2267_6850_1 and Ecto_sp3_F_contig2267_6851_1) or (Ecto_sp3_F_contig9805_17860_1) or (Ecto_sp3_F_contig8404_16592_1) or (Ecto_sp3_F_contig13197_2445_1 and Ecto_sp3_F_contig20718_6188_1) or (Ecto_sp3_F_contig4694_11971_1) or (Ecto_sp3_F_contig9777_17841_1 and Ecto_sp3_F_contig46160_11838_1 and Ecto_sp3_F_contig2105_6310_1) or (Ecto_sp3_F_contig31_9049_1) or (Ecto_sp3_F_contig15442_3791_1) or (Ecto_sp3_F_contig673_14810_1 and Ecto_sp3_F_contig3977_10733_1)

3. RXN-15066
   1-palmitoyl-sn-glycero-3-phosphocholine + palmitoyl-CoA ⇌ CoA + 1,2-dipalmitoyl-sn-glycero-3-phosphocholine  (cytosol)
   Genes: (Ecto_sp3_F_contig77_15858_1) or (Ecto_sp3_F_contig6715_14791_1) or (Ecto_sp3_F_contig53_12943_1) or (Ecto_sp3_F_contig2636_7928_1) or (Ecto_sp3_F_contig23741_7174_1)

Subsystem: phospholipid remodeling (phosphatidylcholine, yeast)